Tryptophan metabolism in Campylobacter jejuni subsp jejuni xy259
Subsystem of AGORA2 Campylobacter jejuni subsp jejuni xy259, a genome-scale metabolic model of Campylobacter jejuni subsp jejuni xy259, version 2.01. It holds 13 reactions and 13 genes.

reaction | equation | compartment | EC | gene rule | PMID
2-Aminomuconate Reductase | 2-aminomuconate(2-) + H2O + H+ + NADPH → 2-oxoadipate(2-) + NADP+ + Ammonium | cytosol | 1.5.1.- | WP_002851452.1 | -
anthranilate synthase | chorismate + L-glutamine → anthranilate + L-glutamate + H+ + Pyruvate | cytosol | 4.1.3.27 | CJMHH1_RS06800 and CJMHH1_RS06795 | -
anthranilate phosphoribosyltransferase | anthranilate + 5-Phospho-alpha-D-ribose 1-diphosphate → Diphosphate + N-(5-Phospho-D-ribosyl)anthranilate | cytosol | 2.4.2.18 | CJMHH1_RS06800 | -
phosphoribosylanthranilate isomerase | N-(5-Phospho-D-ribosyl)anthranilate ⇌ 1-(2-Carboxyphenylamino)-1-deoxy-D-ribulose 5-phosphate | cytosol | 5.3.1.24 | CJMHH1_RS06805 | -
indole-3-glycerol-phosphate synthase | 1-(2-Carboxyphenylamino)-1-deoxy-D-ribulose 5-phosphate + H+ → C-(3-Indolyl)-glycerol 3-phosphate + CO2 + H2O | cytosol | 4.1.1.48 | CJMHH1_RS02115 | -
tryptophan synthase (indoleglycerol phosphate) | C-(3-Indolyl)-glycerol 3-phosphate + L-serine → Glyceraldehyde 3-phosphate + H2O + L-tryptophan | cytosol | 4.2.1.20 | (CJMHH1_RS06810 and CJMHH1_RS06815) or CJMHH1_RS05390 | -
(1S,2R)-1-C-(indol-3-yl)glycerol 3-phosphate | C-(3-Indolyl)-glycerol 3-phosphate ⇌ Glyceraldehyde 3-phosphate + Indole | cytosol | 4.2.1.20 | (CJMHH1_RS06810 and CJMHH1_RS06815) or CJMHH1_RS05390 | -
tryptophan synthase (indole) | Indole + L-serine → H2O + L-tryptophan | cytosol | 4.2.1.122, 4.2.1.20 | (CJMHH1_RS06810 and CJMHH1_RS06815) or CJMHH1_RS05390 | -
anthranilate synthase 2 | chorismate + Ammonium → anthranilate + H2O + H+ + Pyruvate | cytosol | 4.1.3.27 | CJMHH1_RS06795 and CJMHH1_RS06800 | -
5-(2-Formylethyl)-4,6-dihydroxypicolinate: NADP+ Oxidoreductase | 5-(beta-Formylethyl)-4,6-dihydroxypicolinate + H2O + NADP+ ⇌ 5-(beta-Carboxyethyl)-4,6-dihydroxypicolinate + 2 H+ + NADPH | cytosol | - | CJMHH1_RS05595 or WP_002852931.1 | -
5-(2-Formylethyl)-4,6-dihydroxypicolinate: NAD+ Oxidoreductase | 5-(beta-Formylethyl)-4,6-dihydroxypicolinate + H2O + NAD+ ⇌ 5-(beta-Carboxyethyl)-4,6-dihydroxypicolinate + 2 H+ + NADH | cytosol | - | CJMHH1_RS05595 or WP_002852931.1 | -
Catalase | 2 3-hydroxyanthranilate + 4 O2 → Cinnavalininate + 2 Hydrogen peroxide + 4 H+ + 2 superoxide | cytosol | 1.11.1.6 | WP_002856117.1 or CJMHH1_RS07955 | -
Picolinic Acid Decarboxylase | cis,cis-2-amino-3-(3-oxoprop-1-enyl)but-2-enedioate + H+ → 2-aminomuconate 6-semialdehyde(1-) + CO2 | cytosol | 4.1.1.45 | WP_002853265.1 | -

Genes: WP_002851452.1, CJMHH1_RS06800, CJMHH1_RS06795, CJMHH1_RS05595, WP_002852931.1, WP_002856117.1, CJMHH1_RS07955, CJMHH1_RS02115, WP_002853265.1, CJMHH1_RS06805, CJMHH1_RS06810, CJMHH1_RS06815, CJMHH1_RS05390